# Cardiolipin Biosynthesis CL(18:1(9Z)/20:0/22:0/22:0) (SMP0099511, PW100534)

Organism: Drosophila melanogaster
Category: Metabolic

## Description
Cardiolipin (CL) is an important component of the inner mitochondrial membrane where it constitutes about 20% of the total lipid composition. It is essential for the optimal function of numerous enzymes that are involved in mitochondrial energy metabolism (Wikipedia). Cardiolipin biosynthesis occurs mainly in the mitochondria, but there also exists an alternative synthesis route for CDP-diacylglycerol that takes place in the endoplasmic reticulum. This second route may supplement this pathway. All membrane-localized enzymes are coloured dark green in the image. First, dihydroxyacetone phosphate (or glycerone phosphate) from glycolysis is used by the cytosolic enzyme glycerol-3-phosphate dehydrogenase [NAD(+)] to synthesize sn-glycerol 3-phosphate. Second, the mitochondrial outer membrane enzyme glycerol-3-phosphate acyltransferase esterifies an acyl-group to the sn-1 position of sn-glycerol 3-phosphate to form 1-acyl-sn-glycerol 3-phosphate (lysophosphatidic acid or LPA). Third, the enzyme 1-acyl-sn-glycerol-3-phosphate acyltransferase converts LPA into phosphatidic acid (PA or 1,2-diacyl-sn-glycerol 3-phosphate) by esterifying an acyl-group to the sn-2 position of the glycerol backbone. PA is then transferred to the inner mitochondrial membrane to continue cardiolipin synthesis. Fourth, magnesium-dependent phosphatidate cytidylyltransferase catalyzes the conversion of PA into CDP-diacylglycerol. Fifth, CDP-diacylglycerol--glycerol-3-phosphate 3-phosphatidyltransferase synthesizes phosphatidylglycerophosphate (PGP). Sixth, phosphatidylglycerophosphatase and protein-tyrosine phosphatase dephosphorylates PGP to form phosphatidylglycerol (PG). Last, cardiolipin synthase catalyzes the synthesis of cardiolipin by transferring a phosphatidyl group from a second CDP-diacylglycerol to PG. It requires a divalent metal cation cofactor.

## Reactions
1. NADH + Dihydroxyacetone phosphate + Hydrogen Ion => NAD + Glycerol 3-phosphate; catalyst: Glycerol-3-phosphate dehydrogenase [NAD(+)], cytoplasmic (Gpdh)
2. Oleoyl-CoA + Glycerol 3-phosphate => Coenzyme A + LPA(18:1(9Z)/0:0); catalyst: BcDNA.GH07066 (mino)
3. Eicosanoyl-CoA + LPA(18:1(9Z)/0:0) => Coenzyme A + PA(18:1(9Z)/20:0); catalyst: 1-acyl-sn-glycerol-3-phosphate acyltransferase (Agpat1)
4. Transport: PA(18:1(9Z)/20:0) [Mitochondrial Outer Membrane] => PA(18:1(9Z)/20:0) [Mitochondrial Inner Membrane]
5. Cytidine triphosphate + PA(18:1(9Z)/20:0) => CDP-DG(18:1(9Z)/20:0) + Pyrophosphate; catalyst: Phosphatidate cytidylyltransferase (CdsA-RA); EC 2.7.7.41
6. CDP-DG(18:1(9Z)/20:0) + Glycerol 3-phosphate => Cytidine monophosphate + PGP(18:1(9Z)/20:0); catalyst: CDP-diacylglycerol--glycerol-3-phosphate 3-phosphatidyltransferase (PL D); EC 2.7.8.5
7. Water + PGP(18:1(9Z)/20:0) => PG(18:1(9Z)/20:0) + Phosphate; catalyst: Phosphatidylglycerophosphatase and protein-tyrosine phosphatase 1 (PTPMT1)
8. PG(18:1(9Z)/20:0) + CDP-DG(22:0/22:0) => Cytidine monophosphate + CL(18:1(9Z)/20:0/22:0/22:0); catalyst: Probable cardiolipin synthase (CMP-forming) (CLS)

## Linked pathways
Glycolysis via Dihydroxyacetone phosphate

## Proteins
Phosphatidate cytidylyltransferase (CdsA-RA, B6IDT4); BcDNA.GH07066 (mino, Q9Y137); 1-acyl-sn-glycerol-3-phosphate acyltransferase (Agpat1, Q9VYJ4); Glycerol-3-phosphate dehydrogenase [NAD(+)], cytoplasmic (Gpdh, Q9VML0); CDP-diacylglycerol--glycerol-3-phosphate 3-phosphatidyltransferase (PL D, Q9VE36); Phosphatidylglycerophosphatase and protein-tyrosine phosphatase 1 (PTPMT1, Q9VCI6); Probable cardiolipin synthase (CMP-forming) (CLS, Q9VBN4)

## Metabolites
CDP-DG(18:1(9Z)/20:0); CDP-DG(22:0/22:0); CL(18:1(9Z)/20:0/22:0/22:0); Coenzyme A; Cytidine monophosphate; Cytidine triphosphate; Dihydroxyacetone phosphate; Eicosanoyl-CoA; Glycerol 3-phosphate; Hydrogen Ion; LPA(18:1(9Z)/0:0); NAD; NADH; Oleoyl-CoA; PA(18:1(9Z)/20:0); PG(18:1(9Z)/20:0); PGP(18:1(9Z)/20:0); Phosphate; Pyrophosphate; Water